One subsystem of Path2Models BMID000000140489, a genome-scale metabolic model of Cyclobacterium marinum (strain ATCC 25205 / DSM 745): 6 reactions and 9 genes.
The model assigns no subsystems; reactions are grouped by the KEGG pathway of their KEGG reaction, so a group may be only a fragment of its pathway. Arrows are two-way because the pipeline did not curate directions.

1. L-cysteine:[ThiI] sulfurtransferase, EC 2.8.1.7
   L-cysteine zwitterion + [Enzyme]-cysteine <=> L-alanine zwitterion + [Enzyme]-S-sulfanylcysteine  (intracellular)
   Genes: Cycma_1089 or Cycma_4718 or Cycma_4795

2. 2-methyl-4-amino-5-hydroxymethylpyrimidine-diphosphate:4-methyl-5-(2-phosphoethyl)-thiazole 2-methyl-4-aminopyridine-5-methenyltransferase, EC 2.5.1.3
   H(+) + 2-Methyl-4-amino-5-hydroxymethylpyrimidine diphosphate + 4-methyl-5-(2-phosphonatooxyethyl)thiazole(2-) <=> diphosphate(3-) + thiamine(1+) monophosphate(2-)  (intracellular)
   Genes: Cycma_3586 or MetaCyc_GHDK_3629_MONOMER

3. ATP:thiamin-phosphate phosphotransferase, EC 2.7.4.16
   ATP + thiamine(1+) monophosphate(2-) <=> ADP + Thiamine diphosphate  (intracellular)
   Genes: Cycma_2783 or MetaCyc_GHDK_2818_MONOMER

4. Thiamin diphosphate phosphohydrolase, EC 3.6.1.15
   H2O + Thiamine diphosphate <=> H(+) + thiamine(1+) monophosphate(2-) + phosphate  (intracellular)
   Genes: Cycma_2783

5. 1-Deoxy-D-xylulose-5-phosphate pyruvate-lyase (carboxylating), EC 2.2.1.7
   H(+) + pyruvate + D-glyceraldehyde 3-phosphate <=> CO(2) + 1-deoxy-D-xylulose 5-phosphate(2-)  (intracellular)
   Genes: Cycma_1667 or MetaCyc_GHDK_1677_MONOMER

6. ATP:4-methyl-5-(2-hydroxyethyl)-thiazole 2-phosphotransferase, EC 2.7.1.50
   H(+) + ADP + 4-methyl-5-(2-phosphonatooxyethyl)thiazole(2-) <=> ATP + 5-(2-hydroxyethyl)-4-methylthiazole  (intracellular)

Subsystem: Thiamine metabolism